Cysteine and methionine metabolism in Mycobacterium tuberculosis H37Rv
Subsystem of Path2Models BMID000000142653, a genome-scale metabolic model of Mycobacterium tuberculosis H37Rv. It holds 28 reactions and 27 genes.
The model assigns no subsystems; reactions are grouped by the KEGG pathway of their KEGG reaction, so a group may be only a fragment of its pathway. Arrows are two-way because the pipeline did not curate directions.

reaction | equation | compartment | EC | gene rule | PMID
L-serine hydro-lyase (adding homocysteine; L-cystathionine-forming) | H2O + L-cystathionine dizwitterion <-> homocysteine zwitterion + L-serine | intracellular | 4.2.1.22 | RVBD_1077 | -
O4-succinyl-L-homoserine:hydrogen sulfide S-(3-amino-3-carboxypropyl)transferase | O-succinyl-L-homoserinate(1-) + hydrogen sulfide <-> homocysteine zwitterion + succinate(2-) | intracellular | 2.5.1.-, 2.5.1.48, 4.2.99.9 | RVBD_0391 | -
5-Methyltetrahydrofolate:L-homocysteine S-methyltransferase | L-methionine zwitterion + (6S)-5,6,7,8-tetrahydrofolate <-> homocysteine zwitterion + 5-methyltetrahydrofolate(2-) | intracellular | 2.1.1.13, 2.1.1.14 | RVBD_2124c or RVBD_1133c or RVBD_2458 | -
L-cystathionine L-homocysteine-lyase (deaminating; pyruvate-forming) | H2O + L-cystathionine dizwitterion <-> homocysteine zwitterion + NH4(+) + pyruvate | intracellular | 4.4.1.8 | RVBD_0075 or RVBD_2294 | -
5-Methyltetrahydropteroyltri-L-glutamate:L-homocysteine S-methyltransferase | homocysteine zwitterion + 5-methyltetrahydropteroyltri-L-glutamate(4-) <-> tetrahydropteroyltri-L-glutamate(4-) + L-methionine zwitterion | intracellular | 2.1.1.14 | RVBD_1133c or RVBD_2124c or RVBD_2458 | -
ATP:L-methionine S-adenosyltransferase | H2O + ATP + L-methionine zwitterion <-> diphosphate(3-) + S-adenosyl-L-methionine + phosphate | intracellular | 2.5.1.6 | RVBD_1392 | -
S-Adenosyl-L-methionine:L-homocysteine S-methyltransferase | H(+) + S-adenosyl-L-homocysteine + L-methionine zwitterion <-> homocysteine zwitterion + S-adenosyl-L-methionine | intracellular | 2.1.1.-, 2.1.1.10 | RVBD_2458 or RVBD_1133c or RVBD_2124c | -
S-Adenosyl-L-homocysteine hydrolase | S-adenosyl-L-homocysteine + H2O <-> homocysteine zwitterion + adenosine | intracellular | 3.3.1.1 | RVBD_3248c | -
O-acetyl-L-homoserine:hydrogen sulfide S-(3-amino-3-carboxypropyl)transferase | O-acetyl-L-homoserine zwitterion + hydrogen sulfide <-> homocysteine zwitterion + acetate | intracellular | 2.5.1.49, 4.2.99.10, 4.2.99.8 | RVBD_3340 | -
O3-acetyl-L-serine:hydrogen-sulfide 2-amino-2-carboxyethyltransferase | acetate + L-cysteine zwitterion <-> O-acetyl-L-serine zwitterion + hydrogen sulfide | intracellular | 2.5.1.47, 2.5.1.49, 2.5.1.65, 4.2.99.8 | RVBD_0848 or RVBD_1336 or RVBD_2334 or RVBD_3684 | -
acetyl-CoA:L-serine O-acetyltransferase | CoA + O-acetyl-L-serine zwitterion <-> acetyl-CoA(4-) + L-serine | intracellular | 2.3.1.30 | RVBD_2335 | -
Acetyl-CoA:L-homoserine O-acetyltransferase | CoA + O-acetyl-L-homoserine zwitterion <-> acetyl-CoA(4-) + L-homoserine zwitterion | intracellular | 2.3.1.31 | RVBD_3341 | -
L-Homoserine:NAD+ oxidoreductase | H(+) + NADH(2-) + L-aspartate 4-semialdehyde <-> L-homoserine zwitterion + NAD(+) | intracellular | 1.1.1.3 | RVBD_1294 | -
L-homoserine:NADP+ oxidoreductase | H(+) + L-aspartate 4-semialdehyde + NADPH <-> L-homoserine zwitterion + NADP(+) | intracellular | 1.1.1.3 | RVBD_1294 | -
L-Aspartate-4-semialdehyde:NADP+ oxidoreductase (phosphorylating) | H(+) + 4-phosphonato-L-aspartic acid(2-) + NADPH <-> L-aspartate 4-semialdehyde + NADP(+) + phosphate | intracellular | 1.2.1.11 | RVBD_3708c | -
L-Serine hydro-lyase | 2-aminoacrylic acid + H2O <-> L-serine | intracellular | 4.3.1.17 | RVBD_0069c | -
O3-Acetyl-L-serine acetate-lyase (adding hydrogen sulfide) | H(+) + S-sulfo-L-cysteine + acetate <-> trioxidosulfanidosulfate(1-) + O-acetyl-L-serine zwitterion | intracellular | 2.5.1.47, 2.5.1.48 | RVBD_1336 | -
3-Mercaptopyruvate:cyanide sulfurtransferase | pyruvate + trioxidosulfanidosulfate(1-) <-> 3-mercaptopyruvate + HSO(3)(-) | intracellular | 2.8.1.2 | RVBD_0815c or RVBD_2291 or RVBD_3117 or RVBD_3283 | -
O-acetyl-L-homoserine acetate-lyase (L-homocysteine forming) | H(+) + thioredoxin + trioxidosulfanidosulfate(1-) + O-acetyl-L-homoserine zwitterion <-> homocysteine zwitterion + thioredoxin disulfide + acetate + HSO(3)(-) | intracellular | 2.5.1.49 | RVBD_3340 | -
Trimethylaminoacetate:L-homosysteine S-methyltransferase | homocysteine zwitterion + betaine <-> N,N-dimethylglycine zwitterion + L-methionine zwitterion | intracellular | 2.1.1.5 | RVBD_1133c or RVBD_2124c or RVBD_2458 | -
L-Cysteine hydrogen-sulfide-lyase (deaminating; pyruvate-forming) | H2O + L-cysteine zwitterion <-> H(+) + NH4(+) + pyruvate + hydrogen sulfide | intracellular | 4.1.99.1, 4.4.1.1, 4.4.1.8 | RVBD_0075 or RVBD_2294 | -
L-Cystine L-Cysteine-lyase (deaminating) | H2O + L-cystine zwitterion <-> NH4(+) + pyruvate + 3-disulfanyl-L-alanine zwitterion | intracellular | 4.4.1.1, 4.4.1.8 | RVBD_0075 or RVBD_2294 | -
ATP:L-aspartate 4-phosphotransferase | ATP + L-aspartate(1-) <-> 4-phosphonato-L-aspartic acid(2-) + ADP | intracellular | 2.7.2.4 | RVBD_3709c | -
S-methyl-5'-thioadenosine:phosphate S-methyl-5-thio-alpha-D-ribosyl-transferase | adenine + S-methyl-5-thio-alpha-D-ribose 1-phosphate(2-) <-> 5'-S-methyl-5'-thioadenosine + phosphate | intracellular | 2.4.2.28 | RVBD_0535 | -
Methylthioadenosine methylthioribohydrolase | adenine + 5-S-methyl-5-thio-alpha-D-ribofuranose <-> 5'-S-methyl-5'-thioadenosine + H2O | intracellular | 3.2.2.16, 3.2.2.9 | RVBD_0091 | -
S-adenosylmethioninamine:putrescine 3-aminopropyltransferase | H(+) + spermidine(3+) + 5'-S-methyl-5'-thioadenosine <-> putrescine + S-adenosylmethioninaminium | intracellular | 2.5.1.16 | RVBD_2601 | -
S-adenosylmethioninamine:spermidine 3-aminopropyltransferase | H(+) + 5'-S-methyl-5'-thioadenosine + spermine(4+) <-> spermidine(3+) + S-adenosylmethioninaminium | intracellular | 2.5.1.16, 2.5.1.22 | RVBD_2601 | -
S-Adenosyl-L-homocysteine homocysteinylribohydrolase | adenine + S-(5-deoxy-D-ribos-5-yl)-L-homocysteine zwitterion <-> S-adenosyl-L-homocysteine + H2O | intracellular | 3.2.2.9 | RVBD_0091 | -

Genes: RVBD_1077, RVBD_3709c, RVBD_3708c, RVBD_1294, RVBD_0391, RVBD_0535, RVBD_0091, RVBD_2601, RVBD_2124c, RVBD_1133c, RVBD_2458, RVBD_0075, RVBD_2294, RVBD_1392, RVBD_3248c, RVBD_0848, RVBD_1336, RVBD_2334, RVBD_3684, RVBD_2335, RVBD_0069c, RVBD_0815c, RVBD_2291, RVBD_3117, RVBD_3283, RVBD_3341, RVBD_3340